Phosphatidylethanolamine Biosynthesis PE(20:3(8Z,11Z,14Z)/18:4(6Z,9Z,12Z,15Z)) (SMP0015530, PW016402)

Organism: Homo sapiens
Category: Metabolite Pathway / Metabolic

Summary:
Phosphatidylethanolamines (PE) are a class of phospholipids that incorporate a phosphoric acid headgroup into a diacylglycerol backbone. They are the second most abundant phospholipid in eukaryotic cell membranes, and contrary to phosphatidylcholine, it is concentrated with phosphatidylserine in the cell membrane's inner leaflet. In Homo sapiens, there exist two phosphatidylethanolamine biosynthesis pathways. In the visualization, all enzymes that are dark green in colour are membrane-localized. The first pathway synthesizes phosphatidylethanolamine from ethanolamine via the Kennedy pathway. First, the cytosol-localized enzyme choline/ethanolamine kinase catalyzes the conversion of choline into phosphocholine. Second, choline-phosphate cytidylyltransferase, localized to the endoplasmic reticulum membrane, catalyzes the conversion of phosphocholine to CDP-choline. Last, choline/ethanolaminephosphotransferase catalyzes phosphatidylcholine biosynthesis from CDP-choline. It requires either magnesium or manganese ions as cofactors. Phosphatidylethanolamine is also synthesized from phosphatidylserine at the mitochondrial inner membrane by phosphatidylserine decarboxylase. Phosphatidylserine, itself, is synthesized using a base-exchange reaction with phosphatidylcholine. This reaction is catalyzed by phosphatidylserine synthase which is located in the endoplasmic reticulum membrane.

Steps:
1. PC(20:3(8Z,11Z,14Z)/18:4(6Z,9Z,12Z,15Z)) + L-Serine => Choline + PS(20:3(8Z,11Z,14Z)/18:4(6Z,9Z,12Z,15Z)); catalysed by Phosphatidylserine synthase 1 (PTDSS1); EC 2.7.8.-
2. PS(20:3(8Z,11Z,14Z)/18:4(6Z,9Z,12Z,15Z)) => Carbon dioxide + PE(20:3(8Z,11Z,14Z)/18:4(6Z,9Z,12Z,15Z)); catalysed by Phosphatidylserine decarboxylase proenzyme (PISD)
3. Ethanolamine + Adenosine triphosphate => Adenosine diphosphate + Hydrogen Ion + O-Phosphoethanolamine; catalysed by Choline kinase alpha (CHKA); EC 2.7.1.82
4. Cytidine triphosphate + O-Phosphoethanolamine => CDP-Ethanolamine + Pyrophosphate; catalysed by Ethanolamine-phosphate cytidylyltransferase (PCYT2); EC 2.7.7.14
5. CDP-Ethanolamine + DG(20:3(8Z,11Z,14Z)/18:4(6Z,9Z,12Z,15Z)/0:0) => Cytidine monophosphate + PE(20:3(8Z,11Z,14Z)/18:4(6Z,9Z,12Z,15Z)); catalysed by Choline/ethanolaminephosphotransferase 1 (CEPT1)

Linked pathways:
Phosphatidylcholine Biosynthesis via PC(20:3(8Z,11Z,14Z)/18:4(6Z,9Z,12Z,15Z))

Proteins:
Phosphatidylserine synthase 1 (PTDSS1, P48651); Phosphatidylserine decarboxylase proenzyme (PISD, Q9UG56); Ethanolamine-phosphate cytidylyltransferase (PCYT2, Q99447); Choline/ethanolaminephosphotransferase 1 (CEPT1, Q9Y6K0); Choline kinase alpha (CHKA, P35790)

Metabolites:
Adenosine diphosphate; Adenosine triphosphate; CDP-Ethanolamine; Carbon dioxide; Choline; Cytidine monophosphate; Cytidine triphosphate; DG(20:3(8Z,11Z,14Z)/18:4(6Z,9Z,12Z,15Z)/0:0); Ethanolamine; Hydrogen Ion; L-Serine; O-Phosphoethanolamine; PC(20:3(8Z,11Z,14Z)/18:4(6Z,9Z,12Z,15Z)); PE(20:3(8Z,11Z,14Z)/18:4(6Z,9Z,12Z,15Z)); PS(20:3(8Z,11Z,14Z)/18:4(6Z,9Z,12Z,15Z)); Pyrophosphate

References:
PMID 22791820, PMID 10893425, PMID 19915674, PMID 1618328, PMID 16554811, PMID 15489334, PMID 9083101, PMID 14702039